HS (PaulineGHG/aucomana), a genome-scale metabolic model of an organism or community that the file does not name: subsystems with one or two reactions (part 1 of 7)

L-malate degradation II
- (S)-malate + NAD+ => pyruvate + CO2 + NADH in the cytosol. malate dehydrogenase (oxaloacetate-decarboxylating), encoded by EcHS_A1564.

L-carnitine degradation III
- (S)-malate + NAD+ => pyruvate + CO2 + NADH in the cytosol. malate dehydrogenase (oxaloacetate-decarboxylating), encoded by EcHS_A1564.

phosphatidate biosynthesis (yeast)
- glycerone phosphate + NADH + H+ => sn-glycerol 3-phosphate + NAD+ in the cytosol. NAD-dependent glycerol-3-phosphate dehydrogenase, encoded by EcHS_A3820.

glycerol-3-phosphate shuttle
- glycerone phosphate + NADH + H+ => sn-glycerol 3-phosphate + NAD+ in the cytosol. NAD-dependent glycerol-3-phosphate dehydrogenase, encoded by EcHS_A3820.
- an electron-transfer quinone + sn-glycerol 3-phosphate => glycerone phosphate + an electron-transfer quinol in the cytosol. glycerol-3-phosphate dehydrogenase, encoded by (EcHS_A2382) or (EcHS_A3623) or (EcHS_A2383) or (EcHS_A2384).

D-malate degradation
- (R)-malate + NAD+ => pyruvate + NADH + CO2 in the cytosol. (R)-Malate:NAD+ oxidoreductase (decarboxylating), encoded by EcHS_A1888.

quinate degradation I
- L-quinate + a quinone => 3-dehydroquinate + a quinol in the cytosol. NAD(P)+-independent quinate dehydrogenase, encoded by EcHS_A1773.
- 3-dehydroquinate <=> 3-dehydroshikimate + H2O in the cytosol. 3-dehydroquinate dehydratase, type I, encoded by EcHS_A1774.

anthranilate degradation I (aerobic)
- anthranilate + dioxygen + NAD(P)H + 3 H+ => catechol + CO2 + ammonium + NAD(P)+ in the cytosol. Anthranilate,NADH:oxygen oxidoreductase (1,2-hydroxylating,, encoded by EcHS_A2705.

2-nitrobenzoate degradation II
- anthranilate + dioxygen + NAD(P)H + 3 H+ => catechol + CO2 + ammonium + NAD(P)+ in the cytosol. Anthranilate,NADH:oxygen oxidoreductase (1,2-hydroxylating,, encoded by EcHS_A2705.

NADPH to cytochrome c oxidase via plastocyanin
- NADP+ + H+ + 2 a reduced ferredoxin [iron-sulfur] cluster <=> 2 an oxidized ferredoxin [iron-sulfur] cluster + NADPH in the extracellular. ferredoxin--NADP(+) reductase, encoded by EcHS_A4155.
- 8 H+ [extracellular] + 4 a reduced plastocyanin [cytosol] + dioxygen [extracellular] => 4 H+ [cytosol] + 4 an oxidized plastocyanin [cytosol] + 2 H2O [extracellular]. RXN1YI0-22, encoded by (EcHS_A1377) or (EcHS_A4560).

photosynthesis light reactions
- NADP+ + H+ + 2 a reduced ferredoxin [iron-sulfur] cluster <=> 2 an oxidized ferredoxin [iron-sulfur] cluster + NADPH in the extracellular. ferredoxin--NADP(+) reductase, encoded by EcHS_A4155.
- hν [cytosol] + a reduced plastocyanin [cytosol] + an oxidized ferredoxin [iron-sulfur] cluster [extracellular] => an oxidized plastocyanin [cytosol] + a reduced ferredoxin [iron-sulfur] cluster [extracellular]. RXN-15479, encoded by EcHS_A1754.

oxalate degradation VI
- formate + NAD+ <=> CO2 + NADH in the cytosol. formate dehydrogenase H, alpha subunit, selenocysteine-containing, encoded by (EcHS_A1557) or (EcHS_A4324) or (EcHS_A4122) or (EcHS_A1082) or (EcHS_A3777) or (EcHS_A1558) or (EcHS_A4121) or (EcHS_A1585) or (EcHS_A1010) or (EcHS_A4123) or (EcHS_A1559) or (EcHS_A4120).
- H+ + oxalyl-CoA => CO2 + formyl-CoA in the cytosol. Oxalyl-CoA carboxy-lyase, encoded by EcHS_A2510.

formate oxidation to CO2
- formate + NAD+ <=> CO2 + NADH in the cytosol. formate dehydrogenase H, alpha subunit, selenocysteine-containing, encoded by (EcHS_A1557) or (EcHS_A4324) or (EcHS_A4122) or (EcHS_A1082) or (EcHS_A3777) or (EcHS_A1558) or (EcHS_A4121) or (EcHS_A1585) or (EcHS_A1010) or (EcHS_A4123) or (EcHS_A1559) or (EcHS_A4120).

oxalate degradation III
- formate + NAD+ <=> CO2 + NADH in the cytosol. formate dehydrogenase H, alpha subunit, selenocysteine-containing, encoded by (EcHS_A1557) or (EcHS_A4324) or (EcHS_A4122) or (EcHS_A1082) or (EcHS_A3777) or (EcHS_A1558) or (EcHS_A4121) or (EcHS_A1585) or (EcHS_A1010) or (EcHS_A4123) or (EcHS_A1559) or (EcHS_A4120).
- H+ + oxalyl-CoA => CO2 + formyl-CoA in the cytosol. Oxalyl-CoA carboxy-lyase, encoded by EcHS_A2510.

hydrogen production VI
- carbon monoxide + H2O + 2 an oxidized ferredoxin [iron-sulfur] cluster <=> CO2 + 2 a reduced ferredoxin [iron-sulfur] cluster + 2 H+ in the cytosol. carbon-monoxide dehydrogenase (ferredoxin), encoded by (EcHS_A0977) or (EcHS_A3028).
- H2 + 2 an oxidized ferredoxin [iron-sulfur] cluster <=> 2 a reduced ferredoxin [iron-sulfur] cluster + 2 H+ in the cytosol. H2 oxidizing hydrogenase, encoded by (EcHS_A3177) or (EcHS_A3174) or (EcHS_A2849) or (EcHS_A1081) or (EcHS_A1080) or (EcHS_A2860) or (EcHS_A2856) or (EcHS_A2857).

reductive acetyl coenzyme A pathway II (autotrophic methanogens)
- carbon monoxide + H2O + 2 an oxidized ferredoxin [iron-sulfur] cluster <=> CO2 + 2 a reduced ferredoxin [iron-sulfur] cluster + 2 H+ in the cytosol. carbon-monoxide dehydrogenase (ferredoxin), encoded by (EcHS_A0977) or (EcHS_A3028).
- H2O + 2 an oxidized ferredoxin [iron-sulfur] cluster + a formylmethanofuran <=> 2 a reduced ferredoxin [iron-sulfur] cluster + a methanofuran + CO2 + H+ in the cytosol. formylmethanofuran dehydrogenase, encoded by EcHS_A1755.

carbon tetrachloride degradation II
- carbon monoxide + H2O + 2 an oxidized ferredoxin [iron-sulfur] cluster <=> CO2 + 2 a reduced ferredoxin [iron-sulfur] cluster + 2 H+ in the cytosol. carbon-monoxide dehydrogenase (ferredoxin), encoded by (EcHS_A0977) or (EcHS_A3028).
- formate + NADP+ <=> CO2 + NADPH in the cytosol. Formate:NADP+ oxidoreductase, encoded by EcHS_A3038.

L-valine degradation III (oxidative Stickland reaction)
- L-valine + 2-oxoglutarate <=> L-glutamate + 3-methyl-2-oxobutanoate in the cytosol. branched-chain-amino-acid transaminase, encoded by EcHS_A3987.
- 3-methyl-2-oxobutanoate + CoA + 2 an oxidized ferredoxin [iron-sulfur] cluster <=> isobutanoyl-CoA + CO2 + 2 a reduced ferredoxin [iron-sulfur] cluster + H+ in the cytosol. 2-ketoisovalerate ferredoxin reductase, encoded by EcHS_A2346.

uracil degradation I (reductive)
- 5,6-dihydrouracil + NADP+ <=> uracil + NADPH + H+ in the cytosol. 5,6-Dihydrouracil:NADP+ oxidoreductase, encoded by EcHS_A2281.
- H2O + 5,6-dihydrouracil <=> H+ + 3-ureidopropanoate in the cytosol. dihydropyrimidinase, encoded by EcHS_A3033.

benzoyl-CoA degradation II (anaerobic)
- benzoyl-CoA + 2 a reduced ferredoxin [iron-sulfur] cluster + 2 ATP + 2 H2O => cyclohex-1,5-diene-1-carbonyl-CoA + 2 an oxidized ferredoxin [iron-sulfur] cluster + 2 ADP + 2 phosphate in the cytosol. benzoyl-CoA reductase, encoded by (EcHS_A4562) or (EcHS_A4563).

benzoyl-CoA degradation III (anaerobic)
- benzoyl-CoA + 2 a reduced ferredoxin [iron-sulfur] cluster + 2 ATP + 2 H2O => cyclohex-1,5-diene-1-carbonyl-CoA + 2 an oxidized ferredoxin [iron-sulfur] cluster + 2 ADP + 2 phosphate in the cytosol. benzoyl-CoA reductase, encoded by (EcHS_A4562) or (EcHS_A4563).

tetrahydropteridine recycling
- a 4a-hydroxytetrahydropteridine => a 6,7-dihydropteridine + H2O in the cytosol. L-Phenylalanine,tetrahydrobiopterin:oxygen oxidoreductase, encoded by EcHS_A0836.
- a 6,7-dihydropteridine + NAD(P)H + H+ => a 5,6,7,8-tetrahydropteridine + NAD(P)+ in the cytosol. oxygen-insensitive NAD(P)H nitroreductase, encoded by (EcHS_A2705) or (EcHS_A0625).

nitrate reduction IV (dissimilatory)
- nitrate + 2 a reduced [NapC protein] + 2 H+ => H2O + 2 an oxidized [NapC protein] + nitrite in the extracellular. cytochrome c-type protein napC, encoded by (EcHS_A1550) or (EcHS_A1549) or (EcHS_A1551) or (EcHS_A2344) or (EcHS_A1337) or (EcHS_A1334) or (EcHS_A1336) or (EcHS_A2341) or (EcHS_A1335) or (EcHS_A2340) or (EcHS_A1552) or (EcHS_A1107) or (EcHS_A4316) or (EcHS_A1968) or (EcHS_A2343) or (EcHS_A2345) or (EcHS_A2342).
- nitrite + 8 H+ + 6 a reduced c-type cytochrome => 2 H2O + 6 an oxidized c-type cytochrome + ammonium in the extracellular. formate-dependent cytochrome c nitrite reductase, c552 subunit, encoded by (EcHS_A4317) or (EcHS_A4315) or (EcHS_A4316).

assimilatory sulfate reduction I
- 3'-phosphoadenylyl-sulfate + a reduced thioredoxin => adenosine 3',5'-bisphosphate + an oxidized thioredoxin + sulfite + 2 H+ in the cytosol. phosphoadenosine phosphosulfate reductase, encoded by EcHS_A2902.
- sulfite + 3 NADPH + 5 H+ => hydrogen sulfide + 3 H2O + 3 NADP+ in the cytosol. sulfite reductase, encoded by (EcHS_A2903) or (EcHS_A2904).

ascorbate glutathione cycle
- 2 monodehydroascorbate radical => L-ascorbate + dehydroascorbate + 2 H+ in the cytosol. rxn02280, no gene assigned.
- dehydroascorbate + 2 glutathione => L-ascorbate + glutathione disulfide in the cytosol. Glutathione:dehydroascorbate oxidoreductase, encoded by EcHS_A0952.

coenzyme B/coenzyme M regeneration I (methanophenazine-dependent)
- CoB-CoM heterodisulfide + dihydromethanophenazine => coenzyme B + coenzyme M + methanophenazine in the cytosol. Coenzyme B:coenzyme M:methanophenazine oxidoreductase, encoded by EcHS_A0360.

fructose degradation
- ATP + β-D-fructofuranose 1-phosphate => H+ + ADP + β-D-fructose 1,6-bisphosphate in the cytosol. 1-phosphofructokinase, encoded by EcHS_A2305.

phosphopantothenate biosynthesis III (archaebacteria)
- 5,10-methylene-tetrahydromethanopterin + 3-methyl-2-oxobutanoate + H2O => 2-dehydropantoate + tetrahydromethanopterin in the cytosol. 3-methyl-2-oxobutanoate hydroxymethyltransferase, encoded by EcHS_A0138.
- H+ + 2-dehydropantoate + NADPH => (R)-pantoate + NADP+ in the cytosol. 2-dehydropantoate 2-reductase, encoded by EcHS_A0497.

L-lysine degradation II (L-pipecolate pathway)
- 2-oxoadipate + NAD+ + CoA => CO2 + NADH + glutaryl-CoA in the cytosol. 2-Oxoadipate:lipoamde 2-oxidoreductase(decarboxylating and, encoded by (EcHS_A0773) or (EcHS_A0774).

2-amino-3-carboxymuconate semialdehyde degradation to glutaryl-CoA
- 2-oxoadipate + NAD+ + CoA => CO2 + NADH + glutaryl-CoA in the cytosol. 2-Oxoadipate:lipoamde 2-oxidoreductase(decarboxylating and, encoded by (EcHS_A0773) or (EcHS_A0774).

L-lysine degradation XI (mammalian)
- 2-oxoadipate + NAD+ + CoA => CO2 + NADH + glutaryl-CoA in the cytosol. 2-Oxoadipate:lipoamde 2-oxidoreductase(decarboxylating and, encoded by (EcHS_A0773) or (EcHS_A0774).

2-oxobutanoate degradation II
- 2-oxobutanoate + 2 an oxidized ferredoxin [iron-sulfur] cluster + CoA <=> propanoyl-CoA + 2 a reduced ferredoxin [iron-sulfur] cluster + CO2 + H+ in the cytosol. 2-ketobutyrate synthase, encoded by EcHS_A2346.

ubiquinol-9 biosynthesis (eukaryotic)
- S-adenosyl-L-methionine + 3-demethylubiquinol-9 => H+ + ubiquinol-9 + S-adenosyl-L-homocysteine in the cytosol. 3-demethylubiquinone-9 3-O-methyltransferase, encoded by EcHS_A2372.
- all-trans-nonaprenyl diphosphate + 4-Hydroxybenzoate => 4-hydroxy-3-nonaprenylbenzoate + diphosphate in the cytosol. 4-hydroxybenzoate polyprenyl transferase, encoded by EcHS_A4280.

cyclopropane fatty acid (CFA) biosynthesis
- S-adenosyl-L-methionine + a [phospholipid] cis-olefinic fatty acid => a [phospholipid] fatty acid containing cyclopropane + S-adenosyl-L-homocysteine + H+ in the cytosol. cyclopropane-fatty-acyl-phospholipid synthase, encoded by EcHS_A1741.

cis-vaccenate biosynthesis
- a palmitoleoyl-[acp] + a malonyl-[acp] + H+ => an (11Z)-3-oxooctadec-11-enoyl-[acp] + CO2 + a soluble [acyl-carrier protein] in the cytosol. 3-oxoacyl-[acyl-carrier-protein] synthase II, encoded by EcHS_A1217.

peptidoglycan biosynthesis III (mycobacteria)
- decaprenyl-diphospho-N-acetylmuramoyl-pentapeptide + UDP-N-acetyl-α-D-glucosamine => H+ + decaprenyl-pyrophosphoryl-(N-acetylglucosamine)-N-acetylmuramyl-(pentapeptide) + UDP in the cytosol. undecaprenyldiphospho-muramoylpentapeptide beta-N-acetylglucosaminyltransferase, encoded by EcHS_A0096.
- 2 ditrans,octacis-undecaprenyldiphospho-[(N-acetyl-β-D-glucosaminyl)-(1,4)-]-N-acetyl-α-D-muramoyl-L-alanyl-γ-D-glutamyl-meso-2,6-diaminopimeloyl-D-alanyl-D-alanine => di-trans,octa-cis-undecaprenyl diphosphate + ditrans,octacis-undecaprenyldiphospho-[(N-acetyl-β-D-glucosaminyl)-(1,4)-]-N-acetyl-α-D-muramoyl-L-alanyl-γ-D-glutamyl-meso-2,6-diaminopimeloyl-D-alanyl-D-alanine in the cytosol. peptidoglycan synthetase FtsI, encoded by (EcHS_A0152) or (EcHS_A3401) or (EcHS_A0090) or (EcHS_A3591) or (EcHS_A2670).

heparan sulfate biosynthesis
- UDP-N-acetyl-α-D-glucosamine + a 3-O-[β-D-GlcA-(1→3)-α-D-GlcNAc-(1→4)-β-D-GlcA-(1→3)-β-D-Gal-(1→3)-β-D-Gal-(1→4)-β-D-Xyl]-L-seryl-[protein] => a 3-O-[α-D-GlcNAc-(1→4)-β-D-GlcA-(1→3)-α-D-GlcNAc-(1→4)-β-D-GlcA-(1→3)-β-D-Gal-(1→3)-β-D-Gal-(1→4)-β-D-Xyl]-L-seryl-[protein] + UDP + H+ in the cytosol. UDP-N-acetyl-D-glucosamine:beta-D-glucuronosyl-(1->4)-N-acetyl-alpha-D-glucosaminyl-proteoglycan 4-alpha-N-acetylglucosaminyltransferase, encoded by EcHS_A1085.

protein O-mannosylation I (yeast)
- GDP-α-D-mannose + a dolichyl phosphate => a dolichyl β-D-mannosyl phosphate + GDP in the cytosol. GDP-Man:DolP mannosyltransferase, encoded by EcHS_A2402.

protein O-mannosylation III (mammals, core M3)
- GDP-α-D-mannose + a dolichyl phosphate => a dolichyl β-D-mannosyl phosphate + GDP in the cytosol. GDP-Man:DolP mannosyltransferase, encoded by EcHS_A2402.

protein O-mannosylation II (mammals, core M1 and core M2)
- GDP-α-D-mannose + a dolichyl phosphate => a dolichyl β-D-mannosyl phosphate + GDP in the cytosol. GDP-Man:DolP mannosyltransferase, encoded by EcHS_A2402.

protein N-glycosylation initial phase (eukaryotic)
- GDP-α-D-mannose + a dolichyl phosphate => a dolichyl β-D-mannosyl phosphate + GDP in the cytosol. GDP-Man:DolP mannosyltransferase, encoded by EcHS_A2402.

plastoquinol-9 biosynthesis II
- all-trans-nonaprenyl diphosphate + 4-Hydroxybenzoate => 4-hydroxy-3-nonaprenylbenzoate + diphosphate in the cytosol. 4-hydroxybenzoate polyprenyl transferase, encoded by EcHS_A4280.
- 4-hydroxy-3-nonaprenylbenzoate + H+ => 2-nonaprenylphenol + CO2 in the cytosol. Phenylacrylic acid decarboxylase, encoded by EcHS_A4065.

streptomycin biosynthesis
- scyllo-inosose + L-glutamine <=> 1-amino-1-deoxy-scyllo-inositol + 2-oxoglutaramate in the cytosol. L-Glutamine:2,4,6/3,5-pentahydroxycyclohexanone aminotransferase, encoded by EcHS_A2398.
- α-D-glucopyranose 1-phosphate <=> D-glucopyranose 6-phosphate in the cytosol. phosphoglucomutase, alpha-D-glucose phosphate-specific, encoded by (EcHS_A0735) or (EcHS_A3368).

glycerol degradation V
- glycerol + NAD+ <=> H+ + dihydroxyacetone + NADH in the cytosol. glycerol dehydrogenase, encoded by EcHS_A4180.
- phosphoenolpyruvate + dihydroxyacetone => pyruvate + glycerone phosphate in the cytosol. PTS-dependent dihydroxyacetone kinase, encoded by EcHS_A1302.

tRNA splicing I
- a 2'-phospho-[ligated tRNA] + NAD+ => a spliced tRNA + ADP ribose 1'',2''-cyclic phosphate + nicotinamide in the cytosol. 2'-phospho-[ligated tRNA]:NAD+ phosphotransferase, encoded by EcHS_A4559.

NAD salvage pathway IV (from nicotinamide riboside)
- H+ + β-nicotinamide D-ribonucleotide + ATP => diphosphate + NAD+ in the cytosol. nicotinamide-nucleotide adenylyltransferase, encoded by EcHS_A4625.

NAD biosynthesis III (from nicotinamide)
- H+ + β-nicotinamide D-ribonucleotide + ATP => diphosphate + NAD+ in the cytosol. nicotinamide-nucleotide adenylyltransferase, encoded by EcHS_A4625.

malonate decarboxylase activation
- 3'-dephospho-CoA + ATP => 2'-(5''-triphospho-α-D-ribosyl)-3'-dephospho-CoA + adenine in the cytosol. triphosphoribosyl-dephospho-CoA synthase, encoded by EcHS_A0664.

L-selenocysteine biosynthesis II (archaea and eukaryotes)
- H2O + selenide + ATP => selenophosphate + phosphate + AMP in the cytosol. selenide, water dikinase, encoded by EcHS_A1848.
- ATP + a tRNAsec + L-serine => an L-seryl-[tRNAsec] + diphosphate + AMP in the cytosol. seryl-tRNA synthetase, encoded by EcHS_A0998.

gallate biosynthesis
- 3-dehydroquinate <=> 3-dehydroshikimate + H2O in the cytosol. 3-dehydroquinate dehydratase, type I, encoded by EcHS_A1774.

quinate degradation II
- L-quinate + NAD(P)+ => 3-dehydroquinate + NAD(P)H + H+ in the cytosol. Quinate:NAD+ 5-oxidoreductase, encoded by EcHS_A1773.
- 3-dehydroquinate <=> 3-dehydroshikimate + H2O in the cytosol. 3-dehydroquinate dehydratase, type I, encoded by EcHS_A1774.

3-dehydroquinate biosynthesis I
- H2O + phosphoenolpyruvate + D-erythrose 4-phosphate <=> 3-deoxy-D-arabino-heptulosonate 7-phosphate + phosphate in the cytosol. 3-deoxy-7-phosphoheptulonate synthase, Tyr-sensitive, encoded by (EcHS_A2758) or (EcHS_A1784) or (EcHS_A0808).
- 3-deoxy-D-arabino-heptulosonate 7-phosphate => 3-dehydroquinate + phosphate in the cytosol. 3-dehydroquinate synthase, encoded by EcHS_A3585.

ethylmalonyl-CoA pathway
- (3R)-3-hydroxybutanoyl-CoA <=> crotonyl-CoA + H2O in the cytosol. rxn03874, encoded by EcHS_A1474.
- 2 acetyl-CoA <=> CoA + acetoacetyl-CoA in the cytosol. acetyl-CoA acetyltransferase, encoded by (EcHS_A4068) or (EcHS_A1484) or (EcHS_A2493) or (EcHS_A2991) or (EcHS_A2365).

3-oxoadipate degradation
- succinyl-CoA + 3-oxoadipate => succinate + 3-oxoadipyl-CoA in the cytosol. 3-oxoadipate CoA-transferase, subunit A, encoded by EcHS_A2362.
- 3-oxoadipyl-CoA + CoA => succinyl-CoA + acetyl-CoA in the cytosol. beta-ketoadipyl CoA thiolase, encoded by (EcHS_A1479) or (EcHS_A1484).

mannosylglycerate biosynthesis I
- 2-O-(α-D-mannosyl)-3-phospho-D-glycerate + H2O => 2-O-(α-D-mannosyl)-D-glycerate + phosphate in the cytosol. alpha-D-mannosyl-3-phosphoglycerate phosphohydrolase, encoded by predicted_EC042_2113_vs_CP000802.1;predicted_LF82_2956_vs_CP000802.1;predicted_ECIAI1_2035_vs_CP000802.1.

acyl carrier protein metabolism
- all holo-acyl carrier proteins + H2O => 4'-phosphopantetheine + all apo-acyl carrier proteins + H+ in the cytosol. acyl carrier protein phosphodiesterase, encoded by (EcHS_A0474) or (EcHS_A1495).
- all apo-acyl carrier proteins + CoA => adenosine 3',5'-bisphosphate + all holo-acyl carrier proteins + H+ in the cytosol. 4'-phosphopantetheinyl transferase acpT, encoded by (EcHS_A3674) or (EcHS_A2718) or (EcHS_A0631).

protein N-glycosylation processing phase (plants and animals)
- Glc3Man9GlcNAc2-[protein] + H2O => Glc2Man9GlcNAc2-[protein] + β-D-glucopyranose in the cytosol. Glc3Man9NAc2 oligosaccharide glucosidase, encoded by EcHS_A3262.

protein N-glycosylation processing phase (yeast)
- Glc3Man9GlcNAc2-[protein] + H2O => Glc2Man9GlcNAc2-[protein] + β-D-glucopyranose in the cytosol. Glc3Man9NAc2 oligosaccharide glucosidase, encoded by EcHS_A3262.

cellulose and hemicellulose degradation (cellulolosome)
- a (1→4)-β-D-xylan + H2O => a (1->4)-β-D-xylan oligosaccharide in the cytosol. 1,4-beta-xylan xylanohydrolase, encoded by predicted_UTI89_C4270_vs_CP000802.1;predicted_ECIAI1_3899_vs_CP000802.1;predicted_SF3738_vs_CP000802.1.

(1,4)-beta-D-xylan degradation
- a (1→4)-β-D-xylan + H2O => a (1->4)-β-D-xylan oligosaccharide in the cytosol. 1,4-beta-xylan xylanohydrolase, encoded by predicted_UTI89_C4270_vs_CP000802.1;predicted_ECIAI1_3899_vs_CP000802.1;predicted_SF3738_vs_CP000802.1.

vancomycin resistance I
- D-alanyl-D-alanine + H2O => 2 D-alanine in the cytosol. D-alanyl-D-alanine dipeptidase, encoded by EcHS_A1573.
- (R)-lactate + NAD+ <=> pyruvate + NADH + H+ in the cytosol. D-lactate dehydrogenase, encoded by (EcHS_A2268) or (EcHS_A1467).

vancomycin resistance II
- D-alanyl-D-alanine + H2O => 2 D-alanine in the cytosol. D-alanyl-D-alanine dipeptidase, encoded by EcHS_A1573.

roxarsone degradation I
- ATP [cytosol] + arsenous acid [cytosol] + H2O [cytosol] => phosphate [cytosol] + ADP [cytosol] + arsenous acid [extracellular] + H+ [cytosol]. arsenite efflux via ATP hydrolysis, encoded by EcHS_A1275.

arsenate detoxification III (mycothiol)
- ATP [cytosol] + arsenous acid [cytosol] + H2O [cytosol] => phosphate [cytosol] + ADP [cytosol] + arsenous acid [extracellular] + H+ [cytosol]. arsenite efflux via ATP hydrolysis, encoded by EcHS_A1275.

arsenate detoxification II
- ATP [cytosol] + arsenous acid [cytosol] + H2O [cytosol] => phosphate [cytosol] + ADP [cytosol] + arsenous acid [extracellular] + H+ [cytosol]. arsenite efflux via ATP hydrolysis, encoded by EcHS_A1275.

3-chlorocatechol degradation III (meta pathway)
- (3E)-2-oxohex-3-enedioate + H+ => (2Z)-2-hydroxypenta-2,4-dienoate + CO2 in the cytosol. (2Z)-5-oxohex-2-enedioate carboxy-lyase (2-oxopent-4-enoate-forming), encoded by EcHS_A4580.

catechol degradation to 2-hydroxypentadienoate II
- (3E)-2-oxohex-3-enedioate + H+ => (2Z)-2-hydroxypenta-2,4-dienoate + CO2 in the cytosol. (2Z)-5-oxohex-2-enedioate carboxy-lyase (2-oxopent-4-enoate-forming), encoded by EcHS_A4580.

2,3-dihydroxybenzoate degradation
- (3E)-2-oxohex-3-enedioate + H+ => (2Z)-2-hydroxypenta-2,4-dienoate + CO2 in the cytosol. (2Z)-5-oxohex-2-enedioate carboxy-lyase (2-oxopent-4-enoate-forming), encoded by EcHS_A4580.

orthanilate degradation
- (3E)-2-oxohex-3-enedioate + H+ => (2Z)-2-hydroxypenta-2,4-dienoate + CO2 in the cytosol. (2Z)-5-oxohex-2-enedioate carboxy-lyase (2-oxopent-4-enoate-forming), encoded by EcHS_A4580.

2-aminophenol degradation
- (3E)-2-oxohex-3-enedioate + H+ => (2Z)-2-hydroxypenta-2,4-dienoate + CO2 in the cytosol. (2Z)-5-oxohex-2-enedioate carboxy-lyase (2-oxopent-4-enoate-forming), encoded by EcHS_A4580.

4-amino-3-hydroxybenzoate degradation
- (3E)-2-oxohex-3-enedioate + H+ => (2Z)-2-hydroxypenta-2,4-dienoate + CO2 in the cytosol. (2Z)-5-oxohex-2-enedioate carboxy-lyase (2-oxopent-4-enoate-forming), encoded by EcHS_A4580.

2-amino-3-carboxymuconate semialdehyde degradation to 2-hydroxypentadienoate
- (3E)-2-oxohex-3-enedioate + H+ => (2Z)-2-hydroxypenta-2,4-dienoate + CO2 in the cytosol. (2Z)-5-oxohex-2-enedioate carboxy-lyase (2-oxopent-4-enoate-forming), encoded by EcHS_A4580.

2,2'-dihydroxybiphenyl degradation
- (3E)-2-oxohex-3-enedioate + H+ => (2Z)-2-hydroxypenta-2,4-dienoate + CO2 in the cytosol. (2Z)-5-oxohex-2-enedioate carboxy-lyase (2-oxopent-4-enoate-forming), encoded by EcHS_A4580.

2-nitrobenzoate degradation I
- (3E)-2-oxohex-3-enedioate + H+ => (2Z)-2-hydroxypenta-2,4-dienoate + CO2 in the cytosol. (2Z)-5-oxohex-2-enedioate carboxy-lyase (2-oxopent-4-enoate-forming), encoded by EcHS_A4580.

protocatechuate degradation III (para-cleavage pathway)
- (3E)-2-oxohex-3-enedioate + H+ => (2Z)-2-hydroxypenta-2,4-dienoate + CO2 in the cytosol. (2Z)-5-oxohex-2-enedioate carboxy-lyase (2-oxopent-4-enoate-forming), encoded by EcHS_A4580.

4-hydroxy-4-methyl-L-glutamate biosynthesis
- 4-hydroxy-4-methyl-2-oxoglutarate <=> 2 pyruvate in the cytosol. L-serine ammonia-lyase, encoded by EcHS_A3300.

threo-tetrahydrobiopterin biosynthesis
- GTP + H2O => H+ + formate + 7,8-dihydroneopterin 3'-triphosphate in the cytosol. GTP cyclohydrolase I, encoded by (EcHS_A2287) or (EcHS_A2938).
- 7,8-dihydroneopterin 3'-triphosphate => triphosphate + H+ + (6R)-6-pyruvoyl-5,6,7,8-tetrahydropterin in the cytosol. 2-Amino-4-hydroxy-6-(erythro-1,2,3-trihydroxypropyl), encoded by EcHS_A2905.

erythro-tetrahydrobiopterin biosynthesis I
- GTP + H2O => H+ + formate + 7,8-dihydroneopterin 3'-triphosphate in the cytosol. GTP cyclohydrolase I, encoded by (EcHS_A2287) or (EcHS_A2938).
- 7,8-dihydroneopterin 3'-triphosphate => triphosphate + H+ + (6R)-6-pyruvoyl-5,6,7,8-tetrahydropterin in the cytosol. 2-Amino-4-hydroxy-6-(erythro-1,2,3-trihydroxypropyl), encoded by EcHS_A2905.

trans-4-hydroxy-L-proline degradation I
- (4R)-4-hydroxy-2-oxoglutarate <=> glyoxylate + pyruvate in the cytosol. 2-dehydro-3-deoxyphosphogluconate aldolase/4-hydroxy-2-oxoglutarate aldolase, encoded by EcHS_A1942.

5-oxo-L-proline metabolism
- γ-L-glutamyl 5-phosphate => 5-oxo-L-proline + phosphate + H+ in the cytosol. RXN-19022, no gene assigned.
- 5-oxo-L-proline + 2 H2O + ATP => H+ + L-glutamate + phosphate + ADP in the cytosol. 5-Oxoproline amidohydrolase (ATP-hydrolysing), encoded by EcHS_A0761.

gamma-glutamyl cycle
- 5-oxo-L-proline + 2 H2O + ATP => H+ + L-glutamate + phosphate + ADP in the cytosol. 5-Oxoproline amidohydrolase (ATP-hydrolysing), encoded by EcHS_A0761.
- glutathione + a proteinogenic amino acid => an α-(γ-L-glutamyl)-L-amino acid + L-cysteinylglycine in the cytosol. gamma-glutamyltransferase, encoded by (EcHS_A3644) or (EcHS_A2120).

CMP-legionaminate biosynthesis I
- β-D-fructofuranose 6-phosphate + L-glutamine <=> D-glucosamine 6-phosphate + L-glutamate in the cytosol. glutamine-fructose-6-phosphate transaminase (isomerizing), encoded by EcHS_A3944.
- D-glucosamine 6-phosphate <=> α-D-glucosamine 1-phosphate in the cytosol. phosphoglucosamine mutase, encoded by EcHS_A3368.

superpathway of glycolysis and the Entner-Doudoroff pathway
- D-glucopyranose 6-phosphate + NADP+ => 6-phospho D-glucono-1,5-lactone + NADPH + H+ in the cytosol. glucose-6-phosphate 1-dehydrogenase, encoded by EcHS_A1944.
- 6-phospho D-glucono-1,5-lactone + H2O => H+ + D-gluconate 6-phosphate in the cytosol. 6-phosphogluconolactonase, encoded by (EcHS_A0821) or (EcHS_A3932).

PWY-8254
- cholate + NAD+ => H+ + NADH + 3α,12α-dihydroxy-7-oxo-5β-cholan-24-oate in the cytosol. 3alpha,7alpha,12alpha-Trihydroxy-5beta-cholanate:NAD+, encoded by EcHS_A1694.
- chenodeoxycholate + NAD+ => 7-oxolithocholate + NADH + H+ in the cytosol. chenodeoxycholate dehydrogenase, encoded by EcHS_A1694.

8-amino-7-oxononanoate biosynthesis III
- H+ + L-alanine + pimeloyl-CoA => CO2 + CoA + (8S)-8-amino-7-oxononanoate in the cytosol. 8-amino-7-oxononanoate synthase, encoded by (EcHS_A0830) or (EcHS_A3158).

molybdenum cofactor biosynthesis
- ATP [cytosol] + molybdate [extracellular] + H2O [cytosol] => ADP [cytosol] + phosphate [cytosol] + molybdate [cytosol] + H+ [cytosol]. molybdate ABC transporter, ATP-binding protein, encoded by EcHS_A0819.
- H+ + molybdopterin + ATP => diphosphate + molybdopterin adenine dinucleotide in the cytosol. ATP:molybdopterin adenylyltransferase, encoded by EcHS_A0010.

L-threonine degradation IV
- L-threonine <=> glycine + acetaldehyde in the cytosol. low-specificity L-threonine aldolase, encoded by EcHS_A0974.
- acetaldehyde + CoA + NAD+ <=> acetyl-CoA + NADH + H+ in the cytosol. acetaldehyde dehydrogenase, encoded by (EcHS_A1350) or (EcHS_A0415) or (EcHS_A2584).

2-aminoethylphosphonate degradation I
- acetaldehyde + CoA + NAD+ <=> acetyl-CoA + NADH + H+ in the cytosol. acetaldehyde dehydrogenase, encoded by (EcHS_A1350) or (EcHS_A0415) or (EcHS_A2584).

2-deoxy-D-ribose degradation I
- 2-deoxy-D-ribose 5-phosphate <=> acetaldehyde + D-glyceraldehyde 3-phosphate in the cytosol. deoxyribose-phosphate aldolase, encoded by (EcHS_A4616) or (EcHS_A4617) or (EcHS_A4105).
- acetaldehyde + CoA + NAD+ <=> acetyl-CoA + NADH + H+ in the cytosol. acetaldehyde dehydrogenase, encoded by (EcHS_A1350) or (EcHS_A0415) or (EcHS_A2584).

sulfoacetaldehyde degradation IV
- acetaldehyde + CoA + NAD+ <=> acetyl-CoA + NADH + H+ in the cytosol. acetaldehyde dehydrogenase, encoded by (EcHS_A1350) or (EcHS_A0415) or (EcHS_A2584).

ethanol degradation I
- ethanol + NAD+ <=> acetaldehyde + NADH + H+ in the cytosol. alcohol dehydrogenase, iron-containing, encoded by (EcHS_A0421) or (EcHS_A3794) or (EcHS_A1563) or (EcHS_A4106) or (EcHS_A2582) or (EcHS_A1350) or (EcHS_A3443) or (EcHS_A0390) or (EcHS_A0651).
- acetaldehyde + CoA + NAD+ <=> acetyl-CoA + NADH + H+ in the cytosol. acetaldehyde dehydrogenase, encoded by (EcHS_A1350) or (EcHS_A0415) or (EcHS_A2584).

triethylamine degradation
- acetaldehyde + CoA + NAD+ <=> acetyl-CoA + NADH + H+ in the cytosol. acetaldehyde dehydrogenase, encoded by (EcHS_A1350) or (EcHS_A0415) or (EcHS_A2584).

acetate and ATP formation from acetyl-CoA II
- CoA + ATP + acetate <=> phosphate + acetyl-CoA + ADP in the cytosol. Acetate:CoA ligase (ADP-forming), encoded by EcHS_A2741.

pyruvate fermentation to acetate III
- CoA + ATP + acetate <=> phosphate + acetyl-CoA + ADP in the cytosol. Acetate:CoA ligase (ADP-forming), encoded by EcHS_A2741.
- CoA + pyruvate + 2 an oxidized ferredoxin [iron-sulfur] cluster <=> CO2 + 2 a reduced ferredoxin [iron-sulfur] cluster + H+ + acetyl-CoA in the cytosol. pyruvate oxidoreductase, encoded by EcHS_A1102.

cis-genanyl-CoA degradation
- CoA + ATP + acetate => acetyl-CoA + diphosphate + AMP in the cytosol. acetate--CoA ligase, encoded by EcHS_A4314.

ethanol degradation III
- acetaldehyde + H2O + NAD+ => NADH + 2 H+ + acetate in the cytosol. Acetaldehyde:NAD+ oxidoreductase, encoded by EcHS_A1415.
- CoA + ATP + acetate => acetyl-CoA + diphosphate + AMP in the cytosol. acetate--CoA ligase, encoded by EcHS_A4314.

acetate conversion to acetyl-CoA
- CoA + ATP + acetate => acetyl-CoA + diphosphate + AMP in the cytosol. acetate--CoA ligase, encoded by EcHS_A4314.

glycine degradation (Stickland reaction)
- acetate + ATP <=> ADP + acetyl phosphate in the cytosol. propionate kinase, encoded by (EcHS_A3303) or (EcHS_A2446) or (EcHS_A1941).

acetate and ATP formation from acetyl-CoA I
- acetate + ATP <=> ADP + acetyl phosphate in the cytosol. propionate kinase, encoded by (EcHS_A3303) or (EcHS_A2446) or (EcHS_A1941).
- phosphate + acetyl-CoA <=> acetyl phosphate + CoA in the cytosol. phosphate acetyltransferase, encoded by (EcHS_A2592) or (EcHS_A2587) or (EcHS_A2447) or (EcHS_A2691).

acetoacetate degradation (to acetyl CoA)
- acetyl-CoA + acetoacetate <=> acetate + acetoacetyl-CoA in the cytosol. Acetoacetyl-CoA:acetate CoA-transferase, encoded by (EcHS_A0312) or (EcHS_A4451).
- 2 acetyl-CoA <=> CoA + acetoacetyl-CoA in the cytosol. acetyl-CoA acetyltransferase, encoded by (EcHS_A4068) or (EcHS_A1484) or (EcHS_A2493) or (EcHS_A2991) or (EcHS_A2365).

pyruvate fermentation to (R)-acetoin II
- H+ + 2 pyruvate => (S)-2-acetolactate + CO2 in the cytosol. acetolactate synthase, encoded by (EcHS_A3883) or (EcHS_A3986) or (EcHS_A0083) or (EcHS_A0084) or (EcHS_A3884) or (EcHS_A3985).

pyruvate fermentation to (R)-acetoin I
- H+ + 2 pyruvate => (S)-2-acetolactate + CO2 in the cytosol. acetolactate synthase, encoded by (EcHS_A3883) or (EcHS_A3986) or (EcHS_A0083) or (EcHS_A0084) or (EcHS_A3884) or (EcHS_A3985).
- (S)-2-acetolactate + an oxidized unknown electron carrier + H+ => diacetyl + CO2 + a reduced unknown two electron carrier in the cytosol. RXN-6081, no gene assigned.

polyhydroxybutanoate biosynthesis
- 2 acetyl-CoA <=> CoA + acetoacetyl-CoA in the cytosol. acetyl-CoA acetyltransferase, encoded by (EcHS_A4068) or (EcHS_A1484) or (EcHS_A2493) or (EcHS_A2991) or (EcHS_A2365).

mevalonate pathway II (archaea)
- 2 acetyl-CoA <=> CoA + acetoacetyl-CoA in the cytosol. acetyl-CoA acetyltransferase, encoded by (EcHS_A4068) or (EcHS_A1484) or (EcHS_A2493) or (EcHS_A2991) or (EcHS_A2365).
- isopentenyl diphosphate <=> prenyl diphosphate in the cytosol. isopentenyl-diphosphate delta-isomerase, type 1, encoded by EcHS_A3048.

methyl tert-butyl ether degradation
- 2 acetyl-CoA <=> CoA + acetoacetyl-CoA in the cytosol. acetyl-CoA acetyltransferase, encoded by (EcHS_A4068) or (EcHS_A1484) or (EcHS_A2493) or (EcHS_A2991) or (EcHS_A2365).
- (S)-3-hydroxybutanoyl-CoA + NAD+ <=> acetoacetyl-CoA + NADH + H+ in the cytosol. fatty oxidation complex, alpha subunit FadJ, encoded by (EcHS_A2492) or (EcHS_A4069) or (EcHS_A1482).

mevalonate pathway IV (archaea)
- 2 acetyl-CoA <=> CoA + acetoacetyl-CoA in the cytosol. acetyl-CoA acetyltransferase, encoded by (EcHS_A4068) or (EcHS_A1484) or (EcHS_A2493) or (EcHS_A2991) or (EcHS_A2365).
- isopentenyl diphosphate <=> prenyl diphosphate in the cytosol. isopentenyl-diphosphate delta-isomerase, type 1, encoded by EcHS_A3048.

isopropanol biosynthesis (engineered)
- CoA + pyruvate + 2 an oxidized ferredoxin [iron-sulfur] cluster <=> CO2 + 2 a reduced ferredoxin [iron-sulfur] cluster + H+ + acetyl-CoA in the cytosol. pyruvate oxidoreductase, encoded by EcHS_A1102.
- 2 acetyl-CoA <=> CoA + acetoacetyl-CoA in the cytosol. acetyl-CoA acetyltransferase, encoded by (EcHS_A4068) or (EcHS_A1484) or (EcHS_A2493) or (EcHS_A2991) or (EcHS_A2365).

isoprene biosynthesis II (engineered)
- 2 acetyl-CoA <=> CoA + acetoacetyl-CoA in the cytosol. acetyl-CoA acetyltransferase, encoded by (EcHS_A4068) or (EcHS_A1484) or (EcHS_A2493) or (EcHS_A2991) or (EcHS_A2365).
- isopentenyl diphosphate <=> prenyl diphosphate in the cytosol. isopentenyl-diphosphate delta-isomerase, type 1, encoded by EcHS_A3048.

ketolysis
- 2 acetyl-CoA <=> CoA + acetoacetyl-CoA in the cytosol. acetyl-CoA acetyltransferase, encoded by (EcHS_A4068) or (EcHS_A1484) or (EcHS_A2493) or (EcHS_A2991) or (EcHS_A2365).
- acetoacetate + succinyl-CoA <=> succinate + acetoacetyl-CoA in the cytosol. 3-oxoadipate CoA-transferase, encoded by (EcHS_A2362) or (EcHS_A2363).

mevalonate pathway III (archaea)
- 2 acetyl-CoA <=> CoA + acetoacetyl-CoA in the cytosol. acetyl-CoA acetyltransferase, encoded by (EcHS_A4068) or (EcHS_A1484) or (EcHS_A2493) or (EcHS_A2991) or (EcHS_A2365).
- isopentenyl diphosphate <=> prenyl diphosphate in the cytosol. isopentenyl-diphosphate delta-isomerase, type 1, encoded by EcHS_A3048.

2-deoxy-D-ribose degradation II
- 2 acetyl-CoA <=> CoA + acetoacetyl-CoA in the cytosol. acetyl-CoA acetyltransferase, encoded by (EcHS_A4068) or (EcHS_A1484) or (EcHS_A2493) or (EcHS_A2991) or (EcHS_A2365).
- D-glycerate + ATP => 2-phospho-D-glycerate + ADP + H+ in the cytosol. glycerate kinase, encoded by (EcHS_A0587) or (EcHS_A3313).

mevalonate pathway I
- 2 acetyl-CoA <=> CoA + acetoacetyl-CoA in the cytosol. acetyl-CoA acetyltransferase, encoded by (EcHS_A4068) or (EcHS_A1484) or (EcHS_A2493) or (EcHS_A2991) or (EcHS_A2365).
- isopentenyl diphosphate <=> prenyl diphosphate in the cytosol. isopentenyl-diphosphate delta-isomerase, type 1, encoded by EcHS_A3048.